Path2Models BMID000000142519: Fatty acid biosynthesis
Organism: Prevotella intermedia (strain 17)
41 reactions and 8 genes.
The model assigns no subsystems; reactions are grouped by the KEGG pathway of their KEGG reaction, so a group may be only a fragment of its pathway. Arrows are two-way because the pipeline did not curate directions.

- H(+) + NADH(2-) + (2E)-Octadecenoyl-[acp] <=> Octadecanoyl-[acyl-carrier protein] + NAD(+) in the intracellular. R07765 (EC 1.3.1.93), encoded by PIN17_A1071.
- H(+) + NADH(2-) + trans-Hexadec-2-enoyl-[acp] <=> NAD(+) + palmitoyl-[acyl-carrier protein] in the intracellular. Hexadecanoyl-[acyl-carrier protein]:malonyl-CoA C-acyltransferase(decarboxylating, oxoacyl- and enoyl-reducing) (EC 1.3.1.9, 2.3.1.86), encoded by PIN17_A1071.
- CO(2) + 3-Oxostearoyl-[acp] + holo-[acyl-carrier protein] <=> carboxyacetyl-[acyl-carrier protein] + palmitoyl-[acyl-carrier protein] in the intracellular. R07762 (EC 2.3.1.179, 2.3.1.199, 2.3.1.41), encoded by PIN17_A0547.
- H(+) + trans-Hexadec-2-enoyl-[acp] + NADPH <=> NADP(+) + palmitoyl-[acyl-carrier protein] in the intracellular. Hexadecanoyl-[acyl-carrier protein:malonyl-CoA C-acyltransferase(decarboxylating, oxoacyl- and enoyl-reducing and thioester-hydrolysing) (EC 1.3.1.10, 2.3.1.85), encoded by PIN17_A1071.
- H(+) + 3-Oxostearoyl-[acp] + NADPH <=> 3-Hydroxyoctadecanoyl-[acp] + NADP(+) in the intracellular. R07763 (EC 1.1.1.100), encoded by PIN17_0326.
- H(+) + 3-oxopalmitoyl-[acyl-carrier protein] + NADPH <=> (3R)-3-Hydroxypalmitoyl-[acyl-carrier protein] + NADP(+) in the intracellular. (3R)-3-Hydroxypalmitoyl-[acyl-carrier-protein]:NADP+ oxidoreductase (EC 1.1.1.100, 2.3.1.85, 2.3.1.86), encoded by PIN17_0326.
- H2O + trans-Hexadec-2-enoyl-[acp] <=> (3R)-3-Hydroxypalmitoyl-[acyl-carrier protein] in the intracellular. (3R)-3-Hydroxypalmitoyl-[acyl-carrier-protein] hydro-lyase (EC 2.3.1.85, 2.3.1.86, 4.2.1.59, 4.2.1.61), encoded by PIN17_A1656.
- H(+) + 3-Oxotetradecanoyl-[acp] + NADPH <=> (3R)-3-Hydroxytetradecanoyl-[acyl-carrier protein] + NADP(+) in the intracellular. (3R)-3-Hydroxytetradecanoyl-[acyl-carrier-protein]:NADP+ oxidoreductase (EC 1.1.1.100, 2.3.1.85, 2.3.1.86), encoded by PIN17_0326.
- H2O + trans-Tetradec-2-enoyl-[acp] <=> (3R)-3-Hydroxytetradecanoyl-[acyl-carrier protein] in the intracellular. (3R)-3-Hydroxypalmitoyl-[acyl-carrier-protein] hydro-lyase (EC 2.3.1.85, 2.3.1.86, 4.2.1.59, 4.2.1.61), encoded by PIN17_A1656.
- H(+) + 3-Oxododecanoyl-[acp] + NADPH <=> (R)-3-Hydroxydodecanoyl-[acp] + NADP(+) in the intracellular. (3R)-3-Hydroxydodecanoyl-[acyl-carrier-protein]:NADP+ oxidoreductase (EC 1.1.1.100, 2.3.1.85, 2.3.1.86), encoded by PIN17_0326.
- H2O + trans-Dodec-2-enoyl-[acp] <=> (R)-3-Hydroxydodecanoyl-[acp] in the intracellular. (3R)-3-Hydroxybutanoyl-[acyl-carrier-protein] hydro-lyase (EC 2.3.1.85, 2.3.1.86, 4.2.1.58, 4.2.1.59, 4.2.1.60, 4.2.1.61), encoded by PIN17_A1656.
- H(+) + 3-Oxodecanoyl-[acp] + NADPH <=> (3R)-3-Hydroxydecanoyl-[acyl-carrier protein] + NADP(+) in the intracellular. (3R)-3-Hydroxydecanoyl-[acyl-carrier-protein]:NADP+ oxidoreductase (EC 1.1.1.100, 2.3.1.85, 2.3.1.86), encoded by PIN17_0326.
- H2O + trans-Dec-2-enoyl-[acp] <=> (3R)-3-Hydroxydecanoyl-[acyl-carrier protein] in the intracellular. (3R)-3-Hydroxybutanoyl-[acyl-carrier-protein] hydro-lyase (EC 2.3.1.85, 2.3.1.86, 4.2.1.58, 4.2.1.59, 4.2.1.60, 4.2.1.61), encoded by PIN17_A1656.
- H(+) + 3-Oxooctanoyl-[acp] + NADPH <=> (3R)-3-Hydroxyoctanoyl-[acyl-carrier protein] + NADP(+) in the intracellular. (3R)-3-Hydroxyoctanoyl-[acyl-carrier-protein]:NADP+ oxidoreductase (EC 1.1.1.100, 2.3.1.85, 2.3.1.86), encoded by PIN17_0326.
- H2O + trans-Oct-2-enoyl-[acp] <=> (3R)-3-Hydroxyoctanoyl-[acyl-carrier protein] in the intracellular. (3R)-3-Hydroxybutanoyl-[acyl-carrier-protein] hydro-lyase (EC 2.3.1.85, 2.3.1.86, 4.2.1.58, 4.2.1.59, 4.2.1.61), encoded by PIN17_A1656.
- H(+) + 3-Oxohexanoyl-[acp] + NADPH <=> (R)-3-Hydroxyhexanoyl-[acp] + NADP(+) in the intracellular. (3R)-3-Hydroxyhexanoyl-[acyl-carrier-protein]:NADP+ oxidoreductase (EC 1.1.1.100, 2.3.1.85, 2.3.1.86), encoded by PIN17_0326.
- H2O + trans-Hex-2-enoyl-[acp] <=> (R)-3-Hydroxyhexanoyl-[acp] in the intracellular. (3R)-3-Hydroxybutanoyl-[acyl-carrier-protein] hydro-lyase (EC 2.3.1.85, 2.3.1.86, 4.2.1.58, 4.2.1.59), encoded by PIN17_A1656.
- H(+) + acetoacetyl-[acyl-carrier protein] + NADPH <=> NADP(+) + (3R)-3-Hydroxybutanoyl-[acyl-carrier protein] in the intracellular. (3R)-3-Hydroxybutanoyl-[acyl-carrier protein]:NADP+ oxidoreductase (EC 1.1.1.100, 2.3.1.85, 2.3.1.86), encoded by PIN17_0326.
- H2O + But-2-enoyl-[acyl-carrier protein] <=> (3R)-3-Hydroxybutanoyl-[acyl-carrier protein] in the intracellular. (3R)-3-Hydroxybutanoyl-[acyl-carrier-protein] hydro-lyase (EC 4.2.1.58, 4.2.1.59), encoded by PIN17_A1656.
- H(+) + trans-Tetradec-2-enoyl-[acp] + NADPH <=> NADP(+) + myristoyl-[acyl-carrier protein] in the intracellular. Tetradecanoyl-[acyl-carrier protein]:malonyl-CoA C-acyltransferase(decarboxylating, oxoacyl- and enoyl-reducing and thioester-hydrolysing) (EC 1.3.1.10, 2.3.1.85), encoded by PIN17_A1071.
- CO(2) + 3-oxopalmitoyl-[acyl-carrier protein] + holo-[acyl-carrier protein] <=> carboxyacetyl-[acyl-carrier protein] + myristoyl-[acyl-carrier protein] in the intracellular. Tetradecanoyl-[acyl-carrier protein]:malonyl-[acyl-carrier-protein] C-acyltransferase (decarboxylating) (EC 2.3.1.179, 2.3.1.180, 2.3.1.41, 2.3.1.85, 2.3.1.86), encoded by PIN17_A0547.
- acetyl-[acyl-carrier protein] + carboxyacetyl-[acyl-carrier protein] <=> acetoacetyl-[acyl-carrier protein] + CO(2) + holo-[acyl-carrier protein] in the intracellular. Acyl-[acyl-carrier-protein]:malonyl-[acyl-carrier-protein] C-acyltransferase (decarboxylating) (EC 2.3.1.179, 2.3.1.180, 2.3.1.41, 2.3.1.85, 2.3.1.86), encoded by PIN17_A0079 or PIN17_A0547.
- CoA + acetyl-[acyl-carrier protein] <=> acetyl-CoA(4-) + holo-[acyl-carrier protein] in the intracellular. acetyl-CoA:[acyl-carrier-protein] S-acetyltransferase (EC 2.3.1.179, 2.3.1.180, 2.3.1.38, 2.3.1.41, 2.3.1.85, 2.3.1.86), encoded by PIN17_A0079.
- CO(2) + 3-Oxotetradecanoyl-[acp] + holo-[acyl-carrier protein] <=> carboxyacetyl-[acyl-carrier protein] + a dodecanoyl-[acp] in the intracellular. dodecanoyl-[acyl-carrier-protein]:malonyl-[acyl-carrier-protein] C-acyltransferase (decarboxylating) (EC 2.3.1.179, 2.3.1.180, 2.3.1.41, 2.3.1.85, 2.3.1.86), encoded by PIN17_A0547.
- H(+) + NADH(2-) + trans-Dodec-2-enoyl-[acp] <=> a dodecanoyl-[acp] + NAD(+) in the intracellular. Dodecanoyl-[acyl-carrier protein]:malonyl-CoA C-acyltransferase(decarboxylating, oxoacyl- and enoyl-reducing) (EC 1.3.1.9, 2.3.1.86), encoded by PIN17_A1071.
- H(+) + trans-Dodec-2-enoyl-[acp] + NADPH <=> NADP(+) + a dodecanoyl-[acp] in the intracellular. Dodecanoyl-[acyl-carrier protein]: malonyl-CoA C-acyltransferase(decarboxylating, oxoacyl- and enoyl-reducing and thioester-hydrolysing) (EC 1.3.1.10, 2.3.1.85), encoded by PIN17_A1071.
- H(+) + trans-Dec-2-enoyl-[acp] + NADPH <=> decanoyl-[acyl-carrier protein] + NADP(+) in the intracellular. Decanoyl-[acyl-carrier protein]:malonyl-CoA C-acyltransferase(decarboxylating, oxoacyl- and enoyl-reducing and thioester-hydrolysing) (EC 1.3.1.10, 2.3.1.85), encoded by PIN17_A1071.
- CO(2) + 3-Oxododecanoyl-[acp] + holo-[acyl-carrier protein] <=> decanoyl-[acyl-carrier protein] + carboxyacetyl-[acyl-carrier protein] in the intracellular. Decanoyl-[acyl-carrier protein]:malonyl-[acyl-carrier-protein] C-acyltransferase (decarboxylating) (EC 2.3.1.179, 2.3.1.180, 2.3.1.41, 2.3.1.85, 2.3.1.86), encoded by PIN17_A0547.
- H(+) + NADH(2-) + trans-Dec-2-enoyl-[acp] <=> decanoyl-[acyl-carrier protein] + NAD(+) in the intracellular. Decanoyl-[acyl-carrier protein]:malonyl-CoA C-acyltransferase(decarboxylating, oxoacyl- and enoyl-reducing) (EC 1.3.1.9, 2.3.1.86), encoded by PIN17_A1071.
- H(+) + NADH(2-) + trans-Tetradec-2-enoyl-[acp] <=> myristoyl-[acyl-carrier protein] + NAD(+) in the intracellular. Tetradecanoyl-[acyl-carrier protein]:malonyl-CoA C-acyltransferase(decarboxylating, oxoacyl- and enoyl-reducing) (EC 1.3.1.9, 2.3.1.86), encoded by PIN17_A1071.
- H(+) + NADH(2-) + trans-Oct-2-enoyl-[acp] <=> NAD(+) + octanoyl-[acyl-carrier protein] in the intracellular. Octanoyl-[acyl-carrier protein]:malonyl-CoA C-acyltransferase(decarboxylating, oxoacyl- and enoyl-reducing) (EC 1.3.1.9, 2.3.1.86), encoded by PIN17_A1071.
- H(+) + NADH(2-) + trans-Hex-2-enoyl-[acp] <=> Hexanoyl-[acp] + NAD(+) in the intracellular. Hexanoyl-[acyl-carrier protein]:malonyl-CoA C-acyltransferase(decarboxylating, oxoacyl- and enoyl-reducing) (EC 1.3.1.9, 2.3.1.86), encoded by PIN17_A1071.
- CO(2) + 3-Oxooctanoyl-[acp] + holo-[acyl-carrier protein] <=> carboxyacetyl-[acyl-carrier protein] + Hexanoyl-[acp] in the intracellular. hexanoyl-[acyl-carrier protein]:malonyl-[acyl-carrier-protein] C-acyltransferase (decarboxylating) (EC 2.3.1.179, 2.3.1.180, 2.3.1.41, 2.3.1.85, 2.3.1.86), encoded by PIN17_A0547.
- H(+) + trans-Hex-2-enoyl-[acp] + NADPH <=> Hexanoyl-[acp] + NADP(+) in the intracellular. Hexanoyl-[acyl-carrier protein]:oxoacyl- and enoyl-reducing and thioester-hydrolysing) (EC 1.3.1.10, 2.3.1.85), encoded by PIN17_A1071.
- H(+) + trans-Oct-2-enoyl-[acp] + NADPH <=> NADP(+) + octanoyl-[acyl-carrier protein] in the intracellular. Octanoyl-[acyl-carrier protein]:malonyl-CoA C-acyltransferase(decarboxylating, oxoacyl- and enoyl-reducing and thioester-hydrolysing) (EC 1.3.1.10, 2.3.1.85), encoded by PIN17_A1071.
- H(+) + But-2-enoyl-[acyl-carrier protein] + NADPH <=> Butyryl-[acp] + NADP(+) in the intracellular. Butyryl-[acyl-carrier protein]:malonyl-CoA C-acyltransferase(decarboxylating, oxoacyl- and enoyl-reducing and thioester-hydrolysing) (EC 1.3.1.10), encoded by PIN17_A1071.
- CO(2) + 3-Oxohexanoyl-[acp] + holo-[acyl-carrier protein] <=> carboxyacetyl-[acyl-carrier protein] + Butyryl-[acp] in the intracellular. butyryl-[acyl-carrier protein]:malonyl-[acyl-carrier-protein] C-acyltransferase (decarboxylating) (EC 2.3.1.179, 2.3.1.180, 2.3.1.41, 2.3.1.85, 2.3.1.86), encoded by PIN17_A0547.
- H(+) + NADH(2-) + But-2-enoyl-[acyl-carrier protein] <=> Butyryl-[acp] + NAD(+) in the intracellular. Butyryl-[acyl-carrier protein]:malonyl-CoA C-acyltransferase(decarboxylating, oxoacyl- and enoyl-reducing) (EC 1.3.1.9, 2.3.1.86), encoded by PIN17_A1071.
- CO(2) + 3-Oxodecanoyl-[acp] + holo-[acyl-carrier protein] <=> carboxyacetyl-[acyl-carrier protein] + octanoyl-[acyl-carrier protein] in the intracellular. Octanoyl-[acyl-carrier protein]:malonyl-[acyl-carrier-protein] C-acyltransferase (decarboxylating) (EC 2.3.1.179, 2.3.1.180, 2.3.1.41, 2.3.1.85, 2.3.1.86), encoded by PIN17_A0547.
- CoA + carboxyacetyl-[acyl-carrier protein] <=> malonyl-CoA(5-) + holo-[acyl-carrier protein] in the intracellular. Malonyl-CoA:[acyl-carrier-protein] S-malonyltransferase (EC 2.3.1.0, 2.3.1.39, 2.3.1.85, 2.3.1.86), encoded by PIN17_A1272.
- diphosphate(3-) + AMP + palmitoyl-CoA <=> palmitate + CoA + ATP in the intracellular. Palmitate:CoA ligase (AMP-forming) (EC 6.2.1.12, 6.2.1.3), encoded by PIN17_A0626 or PIN17_A1268.